MetaCyc:L-arginine degradation VI (arginase 2 pathway) in Arabidopsis thaliana
Subsystem of Model Exported from COBRA Toolbox (emilpaulitz/PCM), a genome-scale metabolic model of Arabidopsis thaliana. It holds 3 reactions and 4 genes.

- L-glutamic ⇌ H2O, water + H+, proton + (S)-1-pyrroline-5-carboxylate in the chloroplast. (spontaneous), no gene assigned.
- H2O, water + L-Arginine ⇌ L-Ornithine + Urea in the chloroplast. L-arginine amidinohydrolase (EC 3.5.3.1), encoded by ARGAH2 [At4g08870]. Imported from aragem model, gpr from Uniprot
- alpha-Ketoglutarate, 2-Oxoglutarate + L-Ornithine + H+, proton ⇌ Glutamate + L-glutamic in the chloroplast. L-ornithine:2-oxo-acid aminotransferase (EC 2.6.1.13), encoded by GRMZM2G119583_T02.CDS or GRMZM2G119583_T01.CDS or GRMZM2G005973_T01.CDS. Evidence and GPR from Uniprot or BRENDA

Genes: ARGAH2, GRMZM2G119583_T02.CDS, GRMZM2G119583_T01.CDS, GRMZM2G005973_T01.CDS